One subsystem of EMBL GEMs Rhodobacter sphaeroides ATCC 17025, a genome-scale metabolic model of Rhodobacter sphaeroides ATCC 17025: 80 reactions and 58 genes.
The model file names no subsystems; reactions are grouped by the subsystem or pathway that their identifiers have in BiGG, VMH, KEGG or MetaCyc, so a group may be only a fragment of its pathway.

- Adenosine + H+ + H2O → Inosine + Ammonium in the cytosol. Adenosine deaminase (EC 3.5.4.4), encoded by WP_011907343.1.
- H2O + Inosine → Hypoxanthine + D-Ribose in the cytosol. Inosine hydrolase (EC 3.2.2.8), encoded by WP_011908145.1.
- H2O + Hypoxanthine + NAD+ → H+ + NADH + Xanthine in the cytosol. Hypoxanthine dehydrogenase (EC 1.17.1.4), encoded by WP_011907392.1 or WP_011910090.1 or (WP_011910823.1 and WP_011910824.1).
- Phosphate + Xanthosine ⇌ Alpha-D-Ribose 1-phosphate + Xanthine in the cytosol. Purine-nucleoside phosphorylase (Xanthosine) (EC 2.4.2.1), encoded by WP_011909247.1.
- Adenosine + Phosphate ⇌ Adenine + Alpha-D-Ribose 1-phosphate in the cytosol. Purine-nucleoside phosphorylase (Adenosine) (EC 2.4.2.1), encoded by WP_011909247.1.
- Adenine + H+ + H2O → Hypoxanthine + Ammonium in the cytosol. Adenine deaminase (EC 3.5.4.2), encoded by WP_011907304.1.
- Hypoxanthine + 5-Phospho-alpha-D-ribose 1-diphosphate → IMP + Diphosphate in the cytosol. Hypoxanthine phosphoribosyltransferase (Hypoxanthine) (EC 2.4.2.8), encoded by WP_011908088.1 or WP_044247920.1.
- Inosine + Phosphate ⇌ Hypoxanthine + Alpha-D-Ribose 1-phosphate in the cytosol. Purine-nucleoside phosphorylase (Inosine) (EC 2.4.2.15), encoded by WP_011909247.1.
- Deoxyinosine + Phosphate ⇌ 2-Deoxy-D-ribose 1-phosphate + Hypoxanthine in the cytosol. Purine-nucleoside phosphorylase (Deoxyinosine) (EC 2.4.2.4), encoded by WP_011909247.1.
- Deoxyuridine + Phosphate ⇌ 2-Deoxy-D-ribose 1-phosphate + Uracil in the cytosol. Deoxyuridine phosphorylase (EC 2.4.2.4), encoded by WP_011907341.1 or WP_011909247.1.
- Deoxyadenosine + Phosphate ⇌ 2-Deoxy-D-ribose 1-phosphate + Adenine in the cytosol. Purine-nucleoside phosphorylase (Deoxyadenosine) (EC 2.4.2.1), encoded by WP_011909247.1.
- Deoxyguanosine + Phosphate ⇌ 2-Deoxy-D-ribose 1-phosphate + Guanine in the cytosol. Purine-nucleoside phosphorylase (Deoxyguanosine) (EC 2.4.2.4), encoded by WP_011909247.1.
- Phosphate + Thymidine ⇌ 2-Deoxy-D-ribose 1-phosphate + Thymine in the cytosol. Thymidine phosphorylase (EC 2.4.2.4), encoded by WP_011907341.1.
- Guanine + H+ + H2O → Ammonium + Xanthine in the cytosol. Guanine deaminase (EC 3.5.4.3), encoded by WP_011907358.1 or WP_052292687.1.
- H2O + NAD+ + Xanthine → H+ + NADH + Urate in the cytosol. Xanthine dehydrogenase (EC 1.17.1.4), encoded by WP_011907392.1 or WP_011910090.1 or (WP_011910823.1 and WP_011910824.1).
- 5-Phospho-alpha-D-ribose 1-diphosphate + Xanthine → Diphosphate + Xanthosine 5'-phosphate in the cytosol. Xanthine phosphoribosyltransferase (EC 2.4.2.8), encoded by WP_011908088.1.
- Guanine + 5-Phospho-alpha-D-ribose 1-diphosphate → GMP + Diphosphate in the cytosol. Guanine phosphoribosyltransferase (EC 2.4.2.8), encoded by WP_011907680.1 or WP_011908088.1 or WP_044247920.1.
- ATP + GMP ⇌ ADP + GDP in the cytosol. Guanylate kinase (GMP:ATP) (EC 2.7.4.8), encoded by WP_011908142.1.
- Guanosine + Phosphate ⇌ Guanine + Alpha-D-Ribose 1-phosphate in the cytosol. Purine-nucleoside phosphorylase (Guanosine) (EC 2.4.2.15), encoded by WP_011909247.1.
- Adenine + 5-Phospho-alpha-D-ribose 1-diphosphate → AMP + Diphosphate in the cytosol. Adenine phosphoribosyltransferase (EC 2.4.2.8), encoded by WP_011907680.1.
- 5-Phospho-alpha-D-ribose 1-diphosphate + Uracil → Diphosphate + UMP in the cytosol. Uracil phosphoribosyltransferase (EC 2.4.2.9), encoded by WP_011907344.1.
- H2O + UMP → Phosphate + Uridine in the cytosol. 5'-nucleotidase (UMP) (EC 3.1.3.5), encoded by WP_011907599.1 or WP_011907712.1.
- ATP + UMP ⇌ ADP + UDP in the cytosol. UMP kinase (EC 2.7.4.4), encoded by WP_011909114.1 or WP_044249391.1.
- AMP + ATP ⇌ 2 ADP in the cytosol. Adenylate kinase (EC 2.7.4.3), encoded by WP_011907565.1 or WP_011909470.1.
- AMP + GTP ⇌ ADP + GDP in the cytosol. Adentylate kinase (GTP) (EC 2.7.4.4), encoded by WP_011907565.1 or WP_011909470.1.
- ATP → CAMP + Diphosphate in the cytosol. Adenylate cyclase (EC 4.6.1.1), encoded by WP_011910362.1 or WP_011911153.1.
- CAMP + H2O → AMP + H+ in the cytosol. 3',5'-cyclic-nucleotide phosphodiesterase (EC 3.1.4.53), encoded by WP_011910472.1 or WP_011910957.1.
- Adenosine + ATP → ADP + AMP + H+ in the cytosol. Adenosine kinase (EC 2.7.1.74), encoded by WP_011909470.1.
- AMP + H2O → Adenine + Alpha-D-Ribose 5-phosphate in the cytosol. AMP nucleosidase (EC 3.2.2.4), encoded by WP_044248378.1.
- ATP + H+ + H2O → ITP + Ammonium in the cytosol. ATP amine hydrolysis (spontaneous) (EC 3.5.4.18), spontaneous (no gene).
- AMP + ITP ⇌ ADP + IDP in the cytosol. Adentylate kinase (ITP), encoded by WP_011907565.1 or WP_011909470.1.
- H2O + ITP → H+ + IDP + Phosphate in the cytosol. Nucleoside-triphosphatase (ITP) (EC 3.6.1.5), encoded by WP_011910391.1.
- H2O + ITP → H+ + IMP + Diphosphate in the cytosol. Nucleoside triphosphate pyrophosphorylase (itp) (EC 3.6.1.8), encoded by WP_011909607.1.
- Cytosine + H+ + H2O → Ammonium + Uracil in the cytosol. Cytosine deaminase (EC 3.5.4.1), encoded by WP_011907995.1 or WP_085996581.1.
- ATP + CMP ⇌ ADP + CDP in the cytosol. Cytidylate kinase (CMP) (EC 2.7.4.25), encoded by WP_044249391.1.
- ATP + CDP ⇌ ADP + CTP in the cytosol. Nucleoside-diphosphate kinase (ATP:CDP) (EC 2.7.4.6), encoded by WP_011908165.1 or WP_011909470.1.
- CTP + H2O → CDP + H+ + Phosphate in the cytosol. Nucleoside-triphosphatase (CTP) (EC 3.6.1.5), encoded by WP_011910391.1.
- CDP + Reduced thioredoxin → DCDP + H2O + Oxidized thioredoxin in the cytosol. Ribonucleoside-diphosphate reductase (CDP) (EC 1.17.4.1), encoded by WP_011909839.1 or WP_011909895.1 or WP_011910439.1 or WP_044247891.1.
- ATP + DCMP ⇌ ADP + DCDP in the cytosol. Cytidylate kinase (dCMP) (EC 2.7.4.25), encoded by WP_044249391.1.
- ATP + DCDP ⇌ ADP + DCTP in the cytosol. Nucleoside-diphosphate kinase (ATP:dCDP) (EC 2.7.4.6), encoded by WP_011908165.1 or WP_011909470.1.
- DCTP + H2O → DCMP + H+ + Diphosphate in the cytosol. Nucleoside triphosphate pyrophosphorylase (dctp) (EC 3.6.1.65), encoded by WP_011908147.1 or WP_011909706.1.
- CTP + H2O → CMP + H+ + Diphosphate in the cytosol. Nucleoside triphosphate pyrophosphorylase (ctp) (EC 3.6.1.8), encoded by WP_011908147.1 or WP_011909706.1.
- Deoxyadenosine + H+ + H2O → Deoxyinosine + Ammonium in the cytosol. Deoxyadenosine deaminase (EC 3.5.4.4), encoded by WP_011907343.1.
- Deoxycytidine + H+ + H2O → Deoxyuridine + Ammonium in the cytosol. Deoxycytidine deaminase (EC 3.5.4.5), encoded by WP_085996541.1.
- 2 GTP → 2 Diphosphate + Cyclic diguanosine monophosphate in the cytosol. Diguanylate cyclase, encoded by WP_011908006.1 or WP_011908376.1 or WP_011908515.1 or WP_011909145.1 or WP_011909288.1 or WP_011909293.1 or WP_011909297.1 or WP_011910291.1 or WP_011910573.1 or WP_011910579.1 or WP_011910913.1 or WP_011910957.1.
- GTP + 2 H2O → GMP + 2 H+ + 2 Phosphate in the cytosol. GTP diphosphohydrolase (EC 3.6.1.5), encoded by WP_011907387.1.
- GTP + H+ + H2O → Ammonium + XTP in the cytosol. GTP amine hydrolysis (spontaneous), spontaneous (no gene).
- H2O + XTP → H+ + Diphosphate + Xanthosine 5'-phosphate in the cytosol. Nucleoside triphosphate pyrophosphorylase (xtp) (EC 3.6.1.66), encoded by WP_011909607.1.
- GTP → 3',5'-Cyclic GMP + Diphosphate in the cytosol. Guanylate cyclase (EC 4.6.1.2), encoded by WP_011910362.1 or WP_011911153.1.
- 3',5'-Cyclic GMP + H2O → GMP + H+ in the cytosol. 3',5'-cyclic-nucleotide phosphodiesterase (EC 3.1.4.35), encoded by WP_011910472.1.
- H2O + 5-Phosphoguanylyl(3->5)guanosine → 2 GMP + H+ in the cytosol. Linear diguanylate phosphodiesterase, no gene assigned.
- ATP + GDP ⇌ ADP + GTP in the cytosol. Nucleoside-diphosphate kinase (ATP:GDP) (EC 2.7.4.6), encoded by WP_011908165.1 or WP_011909470.1.
- ATP + UDP ⇌ ADP + UTP in the cytosol. Nucleoside-diphosphate kinase (ATP:UDP) (EC 2.7.4.6), encoded by WP_011908165.1 or WP_011909470.1.
- H2O + UTP → H+ + Diphosphate + UMP in the cytosol. Nucleoside triphosphate pyrophosphorylase (utp) (EC 3.6.1.8), encoded by WP_011908147.1.
- UTP + Flavodoxin (reduced) - obsolete → DUTP + H2O + Flavodoxin (oxidized) - obsolete in the cytosol. Ribonucleoside-triphosphate reductase (UTP) (flavodoxin), no gene assigned.
- DUTP + H2O → DUMP + H+ + Diphosphate in the cytosol. DUTP diphosphatase (EC 3.6.1.23), encoded by WP_011911051.1.
- DUMP + H2O → Deoxyuridine + Phosphate in the cytosol. 5'-nucleotidase (dUMP) (EC 3.1.3.89), encoded by WP_011907599.1.
- DUMP + 5,10-Methylenetetrahydrofolate → 7,8-Dihydrofolate + DTMP in the cytosol. Thymidylate synthase (EC 2.1.1.45), encoded by WP_011907896.1 or WP_011908195.1.
- ATP + DTMP ⇌ ADP + DTDP in the cytosol. DTMP kinase (EC 2.7.4.9), encoded by WP_011908274.1.
- ATP + DTDP ⇌ ADP + DTTP in the cytosol. Nucleoside-diphosphate kinase (ATP:dTDP) (EC 2.7.4.6), encoded by WP_011908165.1 or WP_011909470.1.
- DTTP + H2O → DTMP + H+ + Diphosphate in the cytosol. Nucleoside triphosphate pyrophosphorylase (dttp) (EC 3.6.1.19), encoded by WP_011908147.1.
- ATP + DUMP ⇌ ADP + DUDP in the cytosol. Uridylate kinase (dUMP) (EC 2.7.4.9), encoded by WP_011909114.1.
- ATP + DUDP ⇌ ADP + DUTP in the cytosol. Nucleoside-diphosphate kinase (ATP:dUDP) (EC 2.7.4.6), encoded by WP_011908165.1 or WP_011909470.1.
- ATP + H+ + Nicotinate D-ribonucleotide ⇌ Deamino-NAD+ + Diphosphate in the cytosol. Nicotinate-nucleotide adenylyltransferase (EC 2.7.7.18), encoded by WP_080517415.1.
- CMP + H2O → Cytidine + Phosphate in the cytosol. 5'-nucleotidase (CMP) (EC 3.1.3.91), encoded by WP_011907712.1.
- Cytidine + H+ + H2O → Ammonium + Uridine in the cytosol. Cytidine deaminase (EC 3.5.4.5), encoded by WP_085996541.1.
- GTP + H2O → GDP + H+ + Phosphate in the cytosol. Nucleoside-triphosphatase (GTP) (EC 3.6.5.6), encoded by WP_011910391.1.
- GTP + H2O → GMP + H+ + Diphosphate in the cytosol. Nucleoside triphosphate pyrophosphorylase (gtp) (EC 3.6.1.8), encoded by WP_011908147.1.
- ATP + H2O → AMP + H+ + Diphosphate in the cytosol. Nucleoside triphosphate pyrophosphorylase (atp) (EC 3.6.1.8), encoded by WP_011908147.1.
- ADP + Reduced thioredoxin → DADP + H2O + Oxidized thioredoxin in the cytosol. Ribonucleoside-diphosphate reductase (ADP) (EC 1.17.4.1), encoded by WP_011909839.1 or WP_011909895.1 or WP_011910439.1 or WP_044247891.1.
- ATP + DAMP ⇌ ADP + DADP in the cytosol. Deoxyadenylate kinase (EC 2.7.4.3), encoded by WP_011907565.1 or WP_011909470.1 or WP_011909591.1.
- ATP + DADP ⇌ ADP + DATP in the cytosol. Nucleoside-diphosphate kinase (ATP:dADP) (EC 2.7.4.6), encoded by WP_011908165.1 or WP_011909470.1.
- DATP + H2O → DAMP + H+ + Diphosphate in the cytosol. Nucleoside triphosphate pyrophosphorylase (datp) (EC 3.6.1.19), encoded by WP_011908147.1.
- GDP + Reduced thioredoxin → DGDP + H2O + Oxidized thioredoxin in the cytosol. Ribonucleoside-diphosphate reductase (GDP) (EC 1.17.4.1), encoded by WP_011909839.1 or WP_011909895.1 or WP_011910439.1 or WP_044247891.1.
- ATP + DGMP ⇌ ADP + DGDP in the cytosol. Deoxyguanylate kinase (dGMP:ATP) (EC 2.7.4.8), encoded by WP_011908142.1.
- ATP + DGDP ⇌ ADP + DGTP in the cytosol. Nucleoside-diphosphate kinase (ATP:dGDP) (EC 2.7.4.6), encoded by WP_011908165.1 or WP_011909470.1.
- DGTP + H2O → DGMP + H+ + Diphosphate in the cytosol. Nucleoside triphosphate pyrophosphorylase (dgtp) (EC 3.6.1.19), encoded by WP_011908147.1.
- DGTP + H2O → Deoxyguanosine + Inorganic triphosphate in the cytosol. Nucleoside triphosphate tripolyhydrolase (EC 3.1.5.1), encoded by WP_011908235.1.
- Reduced thioredoxin + UDP → DUDP + H2O + Oxidized thioredoxin in the cytosol. Ribonucleoside-diphosphate reductase (UDP) (EC 1.17.4.1), encoded by WP_011909839.1 or WP_011909895.1 or WP_011910439.1 or WP_044247891.1.
- H2O + Xanthosine → D-Ribose + Xanthine in the cytosol. Xanthosine hydrolase (EC 3.2.2.1), encoded by WP_011908145.1.

Genes: WP_011907343.1, WP_011907304.1, WP_011907565.1, WP_011909470.1, WP_011910362.1, WP_011911153.1, WP_011907680.1, WP_044248378.1, WP_011907995.1, WP_085996581.1, WP_085996541.1, WP_044249391.1, WP_011909591.1, WP_011908142.1, WP_011908006.1, WP_011908376.1, WP_011908515.1, WP_011909145.1, WP_011909288.1, WP_011909293.1, WP_011909297.1, WP_011910291.1, WP_011910573.1, WP_011910579.1, WP_011910913.1, WP_011910957.1, WP_011908274.1, WP_011907341.1, WP_011909247.1, WP_011911051.1, WP_011907387.1, WP_011907358.1, WP_052292687.1, WP_011908088.1, WP_044247920.1, WP_011907392.1, WP_011910090.1, WP_011910823.1, WP_011910824.1, WP_011908145.1, WP_011908165.1, WP_080517415.1, WP_011907599.1, WP_011907712.1, WP_011910391.1, WP_011908147.1, WP_011909607.1, WP_011909706.1, WP_011908235.1, WP_011910472.1, WP_011909839.1, WP_011909895.1, WP_011910439.1, WP_044247891.1, WP_011907896.1, WP_011908195.1, WP_011909114.1, WP_011907344.1

Subsystem: Nucleotide Salvage Pathway